One subsystem of P1_H3 (Mvgnu/glyclact), a genome-scale metabolic model of an organism or community that the file does not name: 13 reactions and 13 genes.
The model file names no subsystems; reactions are grouped by the subsystem or pathway that their identifiers have in BiGG, VMH, KEGG or MetaCyc, so a group may be only a fragment of its pathway.

- 2-Dehydro-3-deoxy-D-gluconate 6-phosphate -> Glyceraldehyde 3-phosphate + Pyruvate in the cytosol. 2-dehydro-3-deoxy-phosphogluconate aldolase (EC 4.1.2.14, 4.1.2.55), no gene assigned. Rhea 17089, 17090; KEGG R05605; MetaNetX MNXR97897.
- Glyceraldehyde 3-phosphate + Sedoheptulose 7-phosphate <-> D-Erythrose 4-phosphate + D-Fructose 6-phosphate in the cytosol. Transaldolase (EC 2.2.1.2), encoded by PNJCJDOM_00285 or PNJCJDOM_02978. Rhea 17053, 17054; KEGG R01827; MetaNetX MNXR104715.
- Sedoheptulose 1,7-bisphosphate <-> Dihydroxyacetone phosphate + D-Erythrose 4-phosphate in the cytosol. Sedoheptulose 1,7-bisphosphate D-glyceraldehyde-3-phosphate-lyase (EC 4.1.2.13), encoded by PNJCJDOM_03243. Rhea 30167, 30168; KEGG R01829; MetaNetX MNXR99461.
- D-Erythrose 4-phosphate + D-Xylulose 5-phosphate <-> D-Fructose 6-phosphate + Glyceraldehyde 3-phosphate in the cytosol. Transketolase (EC 2.2.1.1), encoded by PNJCJDOM_00287 or PNJCJDOM_01975. Rhea 27626, 27627; KEGG R01830; MetaNetX MNXR104869.
- Alpha-D-Ribose 5-phosphate + D-Xylulose 5-phosphate <-> Glyceraldehyde 3-phosphate + Sedoheptulose 7-phosphate in the cytosol. Transketolase (EC 2.2.1.1), encoded by PNJCJDOM_00287 or PNJCJDOM_01975. MetaNetX MNXR104868.
- D-Glucose 6-phosphate + NADP+ <-> 6-phospho-D-glucono-1,5-lactone + H+ + NADPH in the cytosol. Glucose 6-phosphate dehydrogenase (EC 1.1.1.363, 1.1.1.49), encoded by PNJCJDOM_00288. Rhea 15841, 15842; KEGG R00835; MetaNetX MNXR99907.
- 6-phospho-D-glucono-1,5-lactone + H2O -> 6-Phospho-D-gluconate + H+ in the cytosol. 6-phosphogluconolactonase (EC 3.1.1.31), encoded by PNJCJDOM_00282. Rhea 12556, 12557; KEGG R02035; MetaNetX MNXR102539.
- 6-Phospho-D-gluconate + NADP+ -> CO2 + NADPH + D-Ribulose 5-phosphate in the cytosol. Phosphogluconate dehydrogenase (EC 1.1.1.351, 1.1.1.44), encoded by PNJCJDOM_00286 or PNJCJDOM_04149. Rhea 10116, 10117; KEGG R01528; MetaNetX MNXR100389.
- D-Ribulose 5-phosphate <-> D-Xylulose 5-phosphate in the cytosol. Ribulose 5-phosphate 3-epimerase (EC 5.1.3.1), encoded by PNJCJDOM_01120. Rhea 13677, 13678; KEGG R01529; MetaNetX MNXR104083.
- Alpha-D-Ribose 5-phosphate <-> D-Ribulose 5-phosphate in the cytosol. Ribose-5-phosphate isomerase (EC 5.3.1.6), encoded by PNJCJDOM_00593 or PNJCJDOM_03226. MetaNetX MNXR104084.
- D-Glucose 6-phosphate <-> Beta D glucose 6 phosphate in the cytosol. Glucose 6 phosphate isomerase (EC 5.1.3.15, 5.3.1.9), encoded by PNJCJDOM_05691. MetaNetX MNXR99909.
- Beta D glucose 6 phosphate + NADP+ -> 6-phospho-D-glucono-1,5-lactone + H+ + NADPH in the cytosol. Beta-D-Glucose-6-phosphate NADP+ 1-oxoreductase (EC 1.1.1.363, 1.1.1.49), encoded by PNJCJDOM_00288. KEGG R02736; MetaNetX MNXR99903.
- H2O + Sedoheptulose 1,7-bisphosphate -> Phosphate + Sedoheptulose 7-phosphate in the cytosol. Sedoheptulose-bisphosphatase (EC 3.1.3.11, 3.1.3.37), no gene assigned. Rhea 17461, 17462; KEGG R01845; MetaNetX MNXR104279.

Genes: PNJCJDOM_03243, PNJCJDOM_00288, PNJCJDOM_05691, PNJCJDOM_00286, PNJCJDOM_04149, PNJCJDOM_00282, PNJCJDOM_01120, PNJCJDOM_00593, PNJCJDOM_03226, PNJCJDOM_00285, PNJCJDOM_02978, PNJCJDOM_00287, PNJCJDOM_01975

Subsystem: Pentose phosphate pathway